One subsystem of Lactobacillus plantarum strain LP3 (Tjmoutinho/Lactobacillus), a genome-scale metabolic model of Lactiplantibacillus plantarum: 8 reactions and 7 genes.
The model file names no subsystems; reactions are grouped by the subsystem or pathway that their identifiers have in BiGG, VMH, KEGG or MetaCyc, so a group may be only a fragment of its pathway.

1. ATP:thiamine diphosphotransferase, EC 2.7.6.2
   ATP + Thiamin <=> AMP + TPP + H+  (cytosol)
   Genes: 1590_._548_._peg_._1401

2. ATP:thiamin-phosphate phosphotransferase, EC 2.7.4.16
   ATP + H+ + Thiamine phosphate <=> ADP + TPP  (cytosol)
   Genes: 1590_._548_._peg_._1497

3. Thiamin hydrolase, EC 3.5.99.2
   H2O + Thiamin => H+ + Toxopyrimidine + 4-Methyl-5--2-hydroxyethyl-thiazole  (cytosol)
   Genes: 1590_._548_._peg_._201

4. ATP:4-amino-5-hydroxymethyl-2-methylpyrimidine 5-phosphotransferase, EC 2.7.1.49
   ATP + Toxopyrimidine <=> ADP + H+ + 4-Amino-5-phosphomethyl-2-methylpyrimidine  (cytosol)
   Genes: 1590_._548_._peg_._100

5. ATP:4-amino-2-methyl-5-phosphomethylpyrimidine phosphotransferase, EC 2.7.4.7
   ATP + H+ + 4-Amino-5-phosphomethyl-2-methylpyrimidine <=> ADP + 4-Amino-2-methyl-5-diphosphomethylpyrimidine  (cytosol)
   Genes: 1590_._548_._peg_._100

6. 2-methyl-4-amino-5-hydroxymethylpyrimidine-diphosphate:4-methyl-5-(2-phosphoethyl)-thiazole 2-methyl-4-aminopyridine-5-methenyltransferase, EC 2.5.1.3
   4-Methyl-5--2-phosphoethyl-thiazole + 4-Amino-2-methyl-5-diphosphomethylpyrimidine <=> PPi + Thiamine phosphate  (cytosol)
   Genes: 1590_._548_._peg_._101

7. ATP:4-methyl-5-(2-hydroxyethyl)-thiazole 2-phosphotransferase, EC 2.7.1.50
   ATP + 4-Methyl-5--2-hydroxyethyl-thiazole <=> ADP + H+ + 4-Methyl-5--2-phosphoethyl-thiazole  (cytosol)
   Genes: 1590_._548_._peg_._99

8. 1-Deoxy-D-xylulose-5-phosphate pyruvate-lyase (carboxylating), EC 2.2.1.7
   Pyruvate + H+ + Glyceraldehyde3-phosphate => CO2 + 1-deoxy-D-xylulose5-phosphate  (cytosol)
   Genes: 1590_._548_._peg_._2276

Subsystem: Thiamine metabolism